AGORA2 Streptococcus agalactiae GB00864: Glycine, serine, alanine, and threonine metabolism
Organism: Streptococcus agalactiae GB00864
16 reactions and 17 genes.

reaction | equation | compartment | EC | gene rule | PMID
ALSAR: O3-Acetyl-L-serine acetate-lyase (adding 3,4-dihydroxypyridin-1-yl) | 3,4-Dihydroxypyridine + O-Acetyl-L-serine <=> 3-(3,4-Dihydroxypyridin-1-yl)-L-alanine + Acetate + 2 H+ | cytosol | - | WP_000262522.1 or SAG0340_RS110940 | -
ASPKi: aspartate kinase, irreversible | L-aspartate + ATP => 4-Phospho-L-aspartate + ADP | cytosol | - | 1154931.3.1517.peg | -
ASAD: aspartate-semialdehyde dehydrogenase | L-Aspartate 4-semialdehyde + NADP+ + phosphate <=> 4-Phospho-L-aspartate + H+ + NADPH | cytosol | 1.2.1.11 | 1154931.3.1896_2.peg | -
CHOLD: choline dehydrogenase | Choline + NAD+ => betaine aldehyde + H+ + NADH | cytosol | 1.1.1.-, 1.1.1.1 | SAG0340_RS114270 or SAG0340_RS114265 or QOR44_RS07990 | -
GCCb: glycine cleavage complex | S-Aminomethyldihydrolipoylprotein + 5,6,7,8-Tetrahydrofolate => Dihydrolipolprotein + 5,10-Methylenetetrahydrofolate + Ammonium | cytosol | 2.1.2.10 | WP_000685111.1 or SAG0340_RS114140 | -
GHMT2r: Glycine Hydroxymethyltransferase, Reversible | L-serine + 5,6,7,8-Tetrahydrofolate <=> Glycine + H2O + 5,10-Methylenetetrahydrofolate | cytosol | 2.1.2.1 | 1154931.3.1915.peg | -
THRAr: Threonine Aldolase | L-threonine <=> Acetaldehyde + Glycine | cytosol | 4.1.2.5 | 1154931.3.582.peg | -
GLYD: glycerate dehydrogenase | H+ + 3-hydroxypyruvate + NADH <=> D-glycerate + NAD+ | cytosol | 1.1.1.29 | SAG0340_RS112945 or SAG0340_RS112945 or SAG0340_RS112945 | -
GLYDy: Glycerate dehydrogenase (NADP) | H+ + 3-hydroxypyruvate + NADPH <=> D-glycerate + NADP+ | cytosol | 1.1.1.79, 1.1.1.81 | SAG0340_RS112945 or SAG0340_RS112945 | -
HSDx: homoserine dehydrogenase (NADH) | L-homoserine + NAD+ <=> L-Aspartate 4-semialdehyde + H+ + NADH | cytosol | 1.1.1.3 | 1154931.3.1960.peg | -
HSDy: homoserine dehydrogenase (NADPH) | L-homoserine + NADP+ <=> L-Aspartate 4-semialdehyde + H+ + NADPH | cytosol | 1.1.1.3 | 1154931.3.1960.peg | -
HSK: homoserine kinase | ATP + L-homoserine => ADP + H+ + O-phosphonato-L-homoserine(2-) | cytosol | 2.7.1.39 | 1154931.3.1959_6.peg | -
THRS: Threonine Synthase | H2O + O-phosphonato-L-homoserine(2-) => phosphate + L-threonine | cytosol | 4.2.3.1 | 1154931.3.1350.peg | -
THRD_L: L-Threonine Deaminase | L-threonine => 2-Oxobutanoate + Ammonium | cytosol | 4.3.1.19 | - | -
PSERT: Phosphoserine Transaminase | 3-phosphonatooxypyruvate(3-) + L-glutamate => 2-Oxoglutarate + O-Phospho-L-serine | cytosol | 2.6.1.52 | 1154931.3.863_2.peg | -
PSP_L: Phosphoserine Phosphatase (L-Serine) | H2O + O-Phospho-L-serine => phosphate + L-serine | cytosol | 3.1.3.3 | 1154931.3.535_4.peg | -